A KEGG organism pathway
Organism: Rhodococcus triatomae (Prokaryotes > Bacteria > Actinomycetota > Rhodococcus) (part 5 of 8)
Genes are placed on KEGG's reference pathway by orthology. The organism may not use every step.

[Reaction sequence 70 (genes listed for only part of it)]
5. 2-[(2R,5Z)-2-Carboxy-4-methylthiazol-5(2H)-ylidene]ethyl phosphate <=> 2-(2-Carboxy-4-methylthiazol-5-yl)ethyl phosphate. Reaction R09977. No gene is listed for this step.
6. New starting compound: Aminoimidazole ribotide <=> 4-Amino-2-methyl-5-(phosphooxymethyl)pyrimidine. Reaction R03472. No gene is listed for this step.
7. 4-Amino-2-methyl-5-(phosphooxymethyl)pyrimidine <=> 4-Amino-5-hydroxymethyl-2-methylpyrimidine diphosphate. ATP + 4-Amino-2-methyl-5-(phosphooxymethyl)pyrimidine <=> ADP + 4-Amino-5-hydroxymethyl-2-methylpyrimidine diphosphate (R04509, EC 2.7.4.7). Catalysed by hydroxymethylpyrimidine/phosphomethylpyrimidine kinase: thiD (G4H71_14690).
8. 4-Amino-5-hydroxymethyl-2-methylpyrimidine diphosphate + 2-(2-Carboxy-4-methylthiazol-5-yl)ethyl phosphate <=> Thiamin monophosphate. 4-Amino-5-hydroxymethyl-2-methylpyrimidine diphosphate + 2-(2-Carboxy-4-methylthiazol-5-yl)ethyl phosphate <=> Thiamin monophosphate + Diphosphate + CO2 (R10712, EC 2.5.1.3). Catalysed by thiamine-phosphate pyrophosphorylase: G4H71_14650.
9. Thiamin monophosphate <=> Thiamin diphosphate. ATP + Thiamin monophosphate <=> ADP + Thiamin diphosphate (R00617, EC 2.7.4.16). Catalysed by thiamine-monophosphate kinase: G4H71_18865.

[Reaction sequence 71 (genes listed for only part of it)]
1. L-Leucine <=> 4-Methyl-2-oxopentanoate. L-Leucine + 2-Oxoglutarate <=> 4-Methyl-2-oxopentanoate + L-Glutamate (R01090, EC 2.6.1.42). Catalysed by branched-chain amino acid aminotransferase: G4H71_01120, G4H71_13960.
2. 4-Methyl-2-oxopentanoate + Enzyme N6-(lipoyl)lysine => [Dihydrolipoyllysine-residue (2-methylpropanoyl)transferase] S-(3-methylbutanoyl)dihydrolipoyllysine. Reaction R07601 then R07602. No gene is listed for this step.
3. [Dihydrolipoyllysine-residue (2-methylpropanoyl)transferase] S-(3-methylbutanoyl)dihydrolipoyllysine <=> 3-Methylbutanoyl-CoA + Enzyme N6-(dihydrolipoyl)lysine. Reaction R04097. No gene is listed for this step.
4. Enzyme N6-(dihydrolipoyl)lysine <=> Enzyme N6-(lipoyl)lysine. Reaction R07618 (lpdA), as in step 6 of reaction sequence 7.
5. From the product of step 3: 3-Methylbutanoyl-CoA <=> 3-Methylcrotonyl-CoA. 3-Methylbutanoyl-CoA + FAD <=> 3-Methylcrotonyl-CoA + FADH2 (R04095, EC 1.3.8.7). Catalysed by acyl-CoA dehydrogenase: G4H71_08395, G4H71_10745, G4H71_10760, G4H71_12005, G4H71_12055, G4H71_16140, G4H71_18200.
6. 3-Methylcrotonyl-CoA <=> 3-Methylglutaconyl-CoA. ATP + 3-Methylcrotonyl-CoA + HCO3- <=> ADP + Orthophosphate + 3-Methylglutaconyl-CoA (R04138, EC 6.4.1.4). Catalysed by 3-methylcrotonyl-CoA carboxylase alpha subunit: G4H71_16435; 3-methylcrotonyl-CoA carboxylase beta subunit: G4H71_16430.
7. 3-Methylglutaconyl-CoA <=> (S)-3-Hydroxy-3-methylglutaryl-CoA. Reaction R02085. No gene is listed for this step.
8. (S)-3-Hydroxy-3-methylglutaryl-CoA <=> Acetoacetate. Reaction R01360. No gene is listed for this step.

[Reaction sequence 72 (genes listed for only part of it)]
1. L-Valine <=> 3-Methyl-2-oxobutanoic acid. Reaction R01214 (G4H71_01120, G4H71_13960), as in step 5 of reaction sequence 8.
2. 3-Methyl-2-oxobutanoic acid <=> 2-Dehydropantoate. 5,10-Methylenetetrahydrofolate + 3-Methyl-2-oxobutanoic acid + H2O <=> Tetrahydrofolate + 2-Dehydropantoate (R01226, EC 2.1.2.11). Catalysed by 3-methyl-2-oxobutanoate hydroxymethyltransferase: panB (G4H71_01210).
3. 2-Dehydropantoate <=> (R)-Pantoate. Reaction R02472. No gene is listed for this step.
4. New starting compound: L-Aspartate <=> beta-Alanine. L-Aspartate <=> beta-Alanine + CO2 (R00489, EC 4.1.1.11, 4.1.1.15). Catalysed by aspartate 1-decarboxylase: G4H71_04190, G4H71_07850; glutamate decarboxylase: G4H71_13880.
5. (R)-Pantoate + beta-Alanine <=> Pantothenate. ATP + (R)-Pantoate + beta-Alanine <=> AMP + Diphosphate + Pantothenate (R02473, EC 6.3.2.1). Catalysed by pantoate--beta-alanine ligase: G4H71_07855.

[Reaction sequence 73 (genes listed for only part of it)]
1. GTP <=> (8S)-3',8-Cyclo-7,8-dihydroguanosine 5'-triphosphate. GTP + S-Adenosyl-L-methionine + Reduced acceptor <=> (8S)-3',8-Cyclo-7,8-dihydroguanosine 5'-triphosphate + 5'-Deoxyadenosine + L-Methionine + Acceptor (R09394, EC 4.1.99.22). Catalysed by GTP 3',8-cyclase: moaA (G4H71_18450).
2. (8S)-3',8-Cyclo-7,8-dihydroguanosine 5'-triphosphate <=> Precursor Z. (8S)-3',8-Cyclo-7,8-dihydroguanosine 5'-triphosphate + H2O <=> Precursor Z + Diphosphate (R11372, EC 4.6.1.17). Catalysed by cyclic pyranopterin monophosphate synthase: G4H71_18440.
3. Precursor Z <=> Molybdopterin. Precursor Z + 2 Thiocarboxy-[sulfur-carrier protein] <=> Molybdopterin + 2 Sulfur-carrier protein (R09395, EC 2.8.1.12). Catalysed by molybdopterin synthase catalytic subunit: G4H71_18435.
4. Molybdopterin <=> Adenylated molybdopterin. Reaction R09726. No gene is listed for this step.
5. Adenylated molybdopterin <=> Molybdoenzyme molybdenum cofactor. Adenylated molybdopterin + Molybdate <=> Molybdoenzyme molybdenum cofactor + AMP + H2O (R09735, EC 2.10.1.1). Catalysed by molybdopterin molybdotransferase: G4H71_05165, G4H71_18445.

[Reaction sequence 74 (genes listed for only part of it)]
1. AMP <=> IMP. Reaction R00181. No gene is listed for this step.
2. IMP <=> Inosine. IMP + H2O <=> Inosine + Orthophosphate (R01126, EC 3.1.3.5). Catalysed by 5'-nucleotidase: G4H71_14445.
3. From the substrate of step 1: AMP <=> Adenosine. AMP + H2O <=> Adenosine + Orthophosphate (R00183, EC 3.1.3.5). Catalysed by 5'-nucleotidase: G4H71_14445.
4. Adenosine <=> Inosine. Adenosine + H2O <=> Inosine + Ammonia (R01560, EC 3.5.4.4). Catalysed by adenosine deaminase: G4H71_17460; purine-nucleoside/S-methyl-5'-thioadenosine phosphorylase / adenosine deaminase: pgeF (G4H71_00835).
5. Inosine <=> Hypoxanthine. Inosine + Orthophosphate <=> Hypoxanthine + alpha-D-Ribose 1-phosphate (R01863, EC 2.4.2.1). Catalysed by purine-nucleoside phosphorylase: G4H71_17500; purine-nucleoside/S-methyl-5'-thioadenosine phosphorylase / adenosine deaminase: pgeF.
6. Hypoxanthine <=> Xanthine. Reaction R01768 or R01769. No gene is listed for this step.
7. Xanthine <=> Urate. Reaction R02103 or R02107. No gene is listed for this step.

[Reaction sequence 75 (genes listed for only part of it)]
1. L-Glutamate + L-Cysteine <=> gamma-L-Glutamyl-L-cysteine. ATP + L-Glutamate + L-Cysteine <=> ADP + Orthophosphate + gamma-L-Glutamyl-L-cysteine (R00894, EC 6.3.2.2). Catalysed by glutamate---cysteine ligase: egtA (G4H71_04790); glutamate---cysteine ligase / carboxylate-amine ligase: G4H71_14745.
2. New starting compound: L-Histidine <=> Hercynine. L-Histidine + 3 S-Adenosyl-L-methionine + H+ <=> Hercynine + 3 S-Adenosyl-L-homocysteine (R01169, EC 2.1.1.44). Catalysed by L-histidine Nalpha-methyltransferase: egtD (G4H71_04775).
3. gamma-L-Glutamyl-L-cysteine + Hercynine <=> gamma-L-Glutamyl-S-(hercyn-2-yl)-L-cysteine S-oxide. Hercynine + gamma-L-Glutamyl-L-cysteine + Oxygen <=> gamma-L-Glutamyl-S-(hercyn-2-yl)-L-cysteine S-oxide + H2O (R11013, EC 1.14.99.50). Catalysed by gamma-glutamyl hercynylcysteine S-oxide synthase: G4H71_04785.
4. gamma-L-Glutamyl-S-(hercyn-2-yl)-L-cysteine S-oxide <=> S-(Hercyn-2-yl)-L-cysteine S-oxide. gamma-L-Glutamyl-S-(hercyn-2-yl)-L-cysteine S-oxide + H2O <=> S-(Hercyn-2-yl)-L-cysteine S-oxide + L-Glutamate (R11021, EC 3.5.1.118). Catalysed by gamma-glutamyl hercynylcysteine S-oxide hydrolase: egtC (G4H71_04780).
5. S-(Hercyn-2-yl)-L-cysteine S-oxide <=> Ergothioneine. Reaction R11023. No gene is listed for this step.

[Reaction sequence 76]
1. Chorismate <=> Prephenate (R01715, EC 5.4.99.5). Catalysed by chorismate mutase: G4H71_05430.
2. Prephenate <=> Phenylpyruvate. Prephenate <=> Phenylpyruvate + H2O + CO2 (R01373, EC 4.2.1.51). Catalysed by prephenate dehydratase: pheA (G4H71_09280).
3. Phenylpyruvate <=> L-Phenylalanine. L-Phenylalanine + 2-Oxoglutarate <=> Phenylpyruvate + L-Glutamate (R00694, EC 2.6.1.9). Catalysed by histidinol-phosphate aminotransferase: G4H71_00565, G4H71_01255, hisC.

[Reaction sequence 77]
1. Chorismate <=> Prephenate. Reaction R01715 (G4H71_05430), as in step 1 of reaction sequence 76.
2. Prephenate <=> 3-(4-Hydroxyphenyl)pyruvate. Prephenate + NAD+ <=> 3-(4-Hydroxyphenyl)pyruvate + CO2 + NADH + H+ (R01728, EC 1.3.1.12). Catalysed by prephenate dehydrogenase: G4H71_08805.
3. 3-(4-Hydroxyphenyl)pyruvate <=> L-Tyrosine. L-Tyrosine + 2-Oxoglutarate <=> 3-(4-Hydroxyphenyl)pyruvate + L-Glutamate (R00734, EC 2.6.1.9). Catalysed by histidinol-phosphate aminotransferase: G4H71_00565, G4H71_01255, hisC.

[Reaction sequence 78]
1. Dimethylallyl diphosphate + Isopentenyl diphosphate <=> Geranyl diphosphate. Dimethylallyl diphosphate + Isopentenyl diphosphate <=> Diphosphate + Geranyl diphosphate (R01658, EC 2.5.1.1). Catalysed by geranylgeranyl diphosphate synthase, type I: G4H71_00935.
2. Geranyl diphosphate + Isopentenyl diphosphate <=> trans,trans-Farnesyl diphosphate. Geranyl diphosphate + Isopentenyl diphosphate <=> Diphosphate + trans,trans-Farnesyl diphosphate (R02003, EC 2.5.1.10). Catalysed by geranylgeranyl diphosphate synthase, type I: G4H71_00935.
3. trans,trans-Farnesyl diphosphate + Isopentenyl diphosphate <=> Geranylgeranyl diphosphate. trans,trans-Farnesyl diphosphate + Isopentenyl diphosphate <=> Diphosphate + Geranylgeranyl diphosphate (R02061, EC 2.5.1.29). Catalysed by geranylgeranyl diphosphate synthase, type I: G4H71_00935.

[Reaction sequence 79 (genes listed for only part of it)]
1. Tetrahydrofolate <=> 5,10-Methylenetetrahydrofolate. 5,10-Methylenetetrahydrofolate + Glycine + H2O <=> Tetrahydrofolate + L-Serine (R00945, EC 2.1.2.1). Catalysed by glycine hydroxymethyltransferase: G4H71_04255.
2. 5,10-Methylenetetrahydrofolate <=> 5,10-Methenyltetrahydrofolate. 5,10-Methylenetetrahydrofolate + NADP+ <=> 5,10-Methenyltetrahydrofolate + NADPH (R01220, EC 1.5.1.5). Catalysed by methylenetetrahydrofolate dehydrogenase (NADP+) / methenyltetrahydrofolate cyclohydrolase: G4H71_17350.
3. 5,10-Methenyltetrahydrofolate <=> 10-Formyltetrahydrofolate. 5,10-Methenyltetrahydrofolate + H2O <=> 10-Formyltetrahydrofolate + H+ (R01655, EC 3.5.4.9). Catalysed by methylenetetrahydrofolate dehydrogenase (NADP+) / methenyltetrahydrofolate cyclohydrolase: G4H71_17350.
4. 10-Formyltetrahydrofolate <=> Tetrahydrofolate. Reaction R00943. No gene is listed for this step.

[Reaction sequence 80 (genes listed for only part of it)]
1. Pyruvate <=> (R)-2-Methylmalate. Reaction R07399. No gene is listed for this step.
2. (R)-2-Methylmalate <=> 2-Methylmaleate. (R)-2-Methylmalate <=> 2-Methylmaleate + H2O (R03896, EC 4.2.1.35). Catalysed by 3-isopropylmalate/(R)-2-methylmalate dehydratase large subunit: leuC; 3-isopropylmalate/(R)-2-methylmalate dehydratase small subunit: leuD.
3. 2-Methylmaleate <=> D-erythro-3-Methylmalate. 2-Methylmaleate + H2O <=> D-erythro-3-Methylmalate (R03898, EC 4.2.1.35). Catalysed by 3-isopropylmalate/(R)-2-methylmalate dehydratase large subunit: leuC; 3-isopropylmalate/(R)-2-methylmalate dehydratase small subunit: leuD.
4. D-erythro-3-Methylmalate <=> 2-Oxobutanoate. 2-Oxobutanoate + CO2 + NADH + H+ <=> D-erythro-3-Methylmalate + NAD+ (R00994, EC 1.1.1.85). Catalysed by 3-isopropylmalate dehydrogenase: G4H71_00315, G4H71_18770.

[Reaction sequence 81 (genes listed for only part of it)]
1. 5-(2-Hydroxyethyl)-4-methylthiazole <=> 4-Methyl-5-(2-phosphooxyethyl)thiazole. Reaction R04448. No gene is listed for this step.
2. New starting compound: 4-Amino-5-hydroxymethyl-2-methylpyrimidine <=> 4-Amino-2-methyl-5-(phosphooxymethyl)pyrimidine. ATP + 4-Amino-5-hydroxymethyl-2-methylpyrimidine <=> ADP + 4-Amino-2-methyl-5-(phosphooxymethyl)pyrimidine (R03471, EC 2.7.1.49). Catalysed by hydroxymethylpyrimidine/phosphomethylpyrimidine kinase: thiD.
3. 4-Amino-2-methyl-5-(phosphooxymethyl)pyrimidine <=> 4-Amino-5-hydroxymethyl-2-methylpyrimidine diphosphate. Reaction R04509 (thiD), as in step 7 of reaction sequence 70.
4. 4-Amino-5-hydroxymethyl-2-methylpyrimidine diphosphate + 4-Methyl-5-(2-phosphooxyethyl)thiazole <=> Thiamin monophosphate. 4-Amino-5-hydroxymethyl-2-methylpyrimidine diphosphate + 4-Methyl-5-(2-phosphooxyethyl)thiazole <=> Diphosphate + Thiamin monophosphate (R03223, EC 2.5.1.3). Catalysed by thiamine-phosphate pyrophosphorylase: G4H71_14650.

[Reaction sequence 82 (genes listed for only part of it)]
1. Putrescine <=> N-Acetylputrescine. Reaction R01156. No gene is listed for this step.
2. N-Acetylputrescine <=> N4-Acetylaminobutanal. N-Acetylputrescine + H2O + Oxygen <=> N4-Acetylaminobutanal + Ammonia + Hydrogen peroxide (R04025, EC 1.4.3.4). Catalysed by monoamine oxidase: G4H71_02430, G4H71_05685, G4H71_15780.
3. N4-Acetylaminobutanal <=> 4-Acetamidobutanoate. N4-Acetylaminobutanal + NAD+ + H2O <=> 4-Acetamidobutanoate + NADH + H+ (R05050, EC 1.2.1.3). Catalysed by aldehyde dehydrogenase (NAD+): G4H71_12775.
4. 4-Acetamidobutanoate <=> 4-Aminobutanoate. Reaction R01987. No gene is listed for this step.

[Reaction sequence 83]
1. Starch <=> D-Glucose 1-phosphate. Starch + Orthophosphate <=> Amylose + D-Glucose 1-phosphate (R02111, EC 2.4.1.1). Catalysed by glycogen phosphorylase: G4H71_02380.
2. D-Glucose 1-phosphate <=> D-Glucose 6-phosphate (R08639, EC 5.4.2.2). Catalysed by phosphoglucomutase: G4H71_18285.

[Reaction sequence 84 (genes listed for only part of it)]
1. GMP <=> Guanosine. GMP + H2O <=> Guanosine + Orthophosphate (R01227, EC 3.1.3.5). Catalysed by 5'-nucleotidase: G4H71_14445.
2. Guanosine <=> Guanine. Guanosine + Orthophosphate <=> Guanine + alpha-D-Ribose 1-phosphate (R02147, EC 2.4.2.1). Catalysed by purine-nucleoside phosphorylase: G4H71_17500; purine-nucleoside/S-methyl-5'-thioadenosine phosphorylase / adenosine deaminase: pgeF.
3. Guanine <=> Xanthine. Reaction R01676. No gene is listed for this step.
4. Xanthine <=> Urate. Reaction R02103 or R02107. No gene is listed for this step.

[Reaction sequence 85 (genes listed for only part of it)]
1. L-Aspartate 4-semialdehyde <=> 2-Amino-4,5-dihydroxy-6-oxo-7-(phosphooxy)heptanoate. 2-Amino-4,5-dihydroxy-6-oxo-7-(phosphooxy)heptanoate <=> Glycerone phosphate + L-Aspartate 4-semialdehyde (R10673, EC 4.1.2.56). Catalysed by 2-amino-4,5-dihydroxy-6-oxo-7-(phosphooxy)heptanoate synthase: G4H71_04120.
2. 2-Amino-4,5-dihydroxy-6-oxo-7-(phosphooxy)heptanoate <=> 3-Amino-4-hydroxybenzoate. 2-Amino-4,5-dihydroxy-6-oxo-7-(phosphooxy)heptanoate <=> 3-Amino-4-hydroxybenzoate + Orthophosphate + 2 H2O (R10469, EC 4.1.99.20). Catalysed by 3-amino-4-hydroxybenzoic acid synthase: G4H71_04125.
3. 3-Amino-4-hydroxybenzoate <=> Grixazone B. Reaction R10720. No gene is listed for this step.

[Reaction sequence 86 (genes listed for only part of it)]
1. Lycopene <=> gamma-Carotene (R05341, EC 5.5.1.19). Catalysed by lycopene beta-cyclase: G4H71_21175.
2. gamma-Carotene <=> beta-Carotene (R03824, EC 5.5.1.19). Catalysed by lycopene beta-cyclase: G4H71_21175.
3. beta-Carotene => beta-Cryptoxanthin. Reaction R07558. No gene is listed for this step.
4. beta-Cryptoxanthin => Zeaxanthin. Reaction R07559. No gene is listed for this step.

[Further reactions]
- (25R)-3alpha,7alpha,12alpha-Trihydroxy-5beta-cholestan-26-oyl-CoA <=> (25S)-3alpha,7alpha,12alpha-Trihydroxy-5beta-cholestan-26-oyl-CoA (R08734, EC 5.1.99.4). Catalysed by alpha-methylacyl-CoA racemase: G4H71_14070.
- (25R)-3alpha,7alpha-Dihydroxy-5beta-cholestanoyl-CoA <=> (25S)-3alpha,7alpha-Dihydroxy-5beta-cholestanoyl-CoA (R08739, EC 5.1.99.4). Catalysed by alpha-methylacyl-CoA racemase: G4H71_14070.
- 3-Hydroxypropionyl-CoA <=> Propenoyl-CoA. 3-Hydroxypropionyl-CoA <=> Propenoyl-CoA + H2O (R03045, EC 4.2.1.17). Catalysed by enoyl-CoA hydratase: G4H71_02665, G4H71_18600; 3-hydroxyacyl-CoA dehydrogenase / enoyl-CoA hydratase / 3-hydroxybutyryl-CoA epimerase: G4H71_08560, G4H71_16525.
- Propenoyl-CoA <=> Propanoyl-CoA. Propanoyl-CoA + NADP+ <=> Propenoyl-CoA + NADPH + H+ (R00919, EC 1.3.1.-). Catalysed by acrylyl-CoA reductase (NADPH): G4H71_04640.
- 2-Methylfumaryl-CoA <=> 3-Methylfumaryl-CoA (R09283, EC 5.4.1.3). Catalysed by 2-methylfumaryl-CoA isomerase: G4H71_12190.
- 2-Hydroxymuconate <=> gamma-Oxalocrotonate (R03966, EC 5.3.2.6). Catalysed by 4-oxalocrotonate tautomerase: G4H71_00520.
- 2-Hydroxy-5-methyl-cis,cis-muconate <=> 2-Oxo-5-methyl-cis-muconate (R05389, EC 5.3.2.6). Catalysed by 4-oxalocrotonate tautomerase: G4H71_00520.
- OPC8-CoA <=> trans-2-Enoyl-OPC8-CoA. OPC8-CoA + FAD <=> trans-2-Enoyl-OPC8-CoA + FADH2 (R07888, EC 1.3.3.6). Catalysed by acyl-CoA oxidase: G4H71_15680.
- 3-Oxo-OPC8-CoA <=> OPC6-CoA. OPC6-CoA + Acetyl-CoA <=> CoA + 3-Oxo-OPC8-CoA (R07891, EC 2.3.1.16). Catalysed by acetyl-CoA acyltransferase: G4H71_04545, G4H71_07050, G4H71_07275, G4H71_12110, G4H71_12300, G4H71_13975, G4H71_20460.
- OPC6-CoA <=> trans-2-Enoyl-OPC6-CoA. OPC6-CoA + FAD <=> trans-2-Enoyl-OPC6-CoA + FADH2 (R07892, EC 1.3.3.6). Catalysed by acyl-CoA oxidase: G4H71_15680.
- 3-Oxo-OPC6-CoA <=> OPC4-CoA. OPC4-CoA + Acetyl-CoA <=> CoA + 3-Oxo-OPC6-CoA (R07895, EC 2.3.1.16). Catalysed by acetyl-CoA acyltransferase: G4H71_04545, G4H71_07050, G4H71_07275, G4H71_12110, G4H71_12300, G4H71_13975, G4H71_20460.
- OPC4-CoA <=> trans-2-Enoyl-OPC4-CoA. OPC4-CoA + FAD <=> trans-2-Enoyl-OPC4-CoA + FADH2 (R07896, EC 1.3.3.6). Catalysed by acyl-CoA oxidase: G4H71_15680.
- 3-Oxo-OPC4-CoA <=> (+)-7-Isojasmonic acid CoA. (+)-7-Isojasmonic acid CoA + Acetyl-CoA <=> CoA + 3-Oxo-OPC4-CoA (R07899, EC 2.3.1.16). Catalysed by acetyl-CoA acyltransferase: G4H71_04545, G4H71_07050, G4H71_07275, G4H71_12110, G4H71_12300, G4H71_13975, G4H71_20460.
- (2S)-Ethylmalonyl-CoA <=> (2R)-Ethylmalonyl-CoA (R09979, EC 5.1.99.1). Catalysed by methylmalonyl-CoA/ethylmalonyl-CoA epimerase: mce.
- 2-Oxoglutarate <=> L-Glutamate. L-Glutamate + NADP+ + H2O <=> 2-Oxoglutarate + Ammonia + NADPH + H+ (R00248, EC 1.4.1.13, 1.4.1.3, 1.4.1.4). Catalysed by glutamate dehydrogenase (NAD(P)+): G4H71_08415; glutamate dehydrogenase (NADP+): gdhA (G4H71_02140); glutamate synthase (NADPH) large chain: gltB (G4H71_00465), G4H71_02955, gltB (G4H71_09625); glutamate synthase (NADPH) small chain: G4H71_00460, G4H71_09620.
- D-Erythrose 4-phosphate + Glycerone phosphate <=> Sedoheptulose 1,7-bisphosphate. Sedoheptulose 1,7-bisphosphate <=> Glycerone phosphate + D-Erythrose 4-phosphate (R01829, EC 4.1.2.13). Catalysed by fructose-bisphosphate aldolase, class II: fbaA.
- 5'-Methylthioadenosine <=> 5-Methylthio-D-ribose. 5'-Methylthioadenosine + H2O <=> Adenine + 5-Methylthio-D-ribose (R01401, EC 3.2.2.9). Catalysed by adenosylhomocysteine nucleosidase: G4H71_18470.
- 5'-Methylthioadenosine <=> S-Methyl-5-thio-D-ribose 1-phosphate. 5'-Methylthioadenosine + Orthophosphate <=> Adenine + S-Methyl-5-thio-D-ribose 1-phosphate (R01402, EC 2.4.2.28). Catalysed by purine-nucleoside/S-methyl-5'-thioadenosine phosphorylase / adenosine deaminase: pgeF.
- Cobalt-sirohydrochlorin <=> Cobalt-factor III. Cobalt-sirohydrochlorin + S-Adenosyl-L-methionine <=> Cobalt-factor III + S-Adenosyl-L-homocysteine (R05808, EC 2.1.1.151). Catalysed by precorrin-2 C20-methyltransferase / precorrin-3B C17-methyltransferase: G4H71_21735.
- Cobalt-precorrin 4 <=> Cobalt-precorrin 5A. Cobalt-precorrin 4 + S-Adenosyl-L-methionine <=> Cobalt-precorrin 5A + S-Adenosyl-L-homocysteine (R05810, EC 2.1.1.271). Catalysed by precorrin-4/cobalt-precorrin-4 C11-methyltransferase: cobM.
- Cobalt-precorrin 5A <=> Cobalt-precorrin 5B. Cobalt-precorrin 5A + H2O <=> Cobalt-precorrin 5B + Acetaldehyde (R07772, EC 3.7.1.12). Catalysed by cobalt-precorrin 5A hydrolase: G4H71_19350.
- Cobalt-precorrin 6 <=> Cobalt-dihydro-precorrin 6. Cobalt-precorrin 6 + NADH + H+ <=> Cobalt-dihydro-precorrin 6 + NAD+ (R05812, EC 1.3.1.106). Catalysed by precorrin-6A/cobalt-precorrin-6A reductase: G4H71_21745.
- Cobalt-dihydro-precorrin 6 <=> Cobalt-precorrin 7. Cobalt-dihydro-precorrin 6 + S-Adenosyl-L-methionine <=> Cobalt-precorrin 7 + S-Adenosyl-L-homocysteine + CO2 (R07774, EC 2.1.1.196). Catalysed by precorrin-6B C5,15-methyltransferase / cobalt-precorrin-6B C5,C15-methyltransferase: cbiE.
- Cobalt-precorrin 7 <=> Cobalt-precorrin 8. Cobalt-precorrin 7 + S-Adenosyl-L-methionine <=> Cobalt-precorrin 8 + S-Adenosyl-L-homocysteine (R07775, EC 2.1.1.289). Catalysed by precorrin-6B C5,15-methyltransferase / cobalt-precorrin-6B C5,C15-methyltransferase: cbiE.
- Cobalt-precorrin 8 <=> Cobyrinate (R05814, EC 5.4.99.60). Catalysed by precorrin-8X/cobalt-precorrin-8 methylmutase: G4H71_21730.
- Cobyrinate <=> Cob(II)yrinate a,c diamide. Cobyrinate + 2 L-Glutamine + 2 ATP + 2 H2O <=> Cob(II)yrinate a,c diamide + 2 L-Glutamate + 2 ADP + 2 Orthophosphate (R05815, EC 6.3.5.11). Catalysed by cobyrinic acid a,c-diamide synthase: G4H71_19345.
- Dolichyl phosphate D-mannose + [Protein]-L-serine <=> (Man)1 (Ser/Thr)1. Dolichyl phosphate D-mannose + [Protein]-L-serine <=> Dolichyl phosphate + G13027 (R07620, EC 2.4.1.109). Catalysed by dolichyl-phosphate-mannose-protein mannosyltransferase: G4H71_04970.
- 5-Oxopentanoate <=> Glutarate. 5-Oxopentanoate + NAD+ + H2O <=> Glutarate + NADH + H+ (R02401, EC 1.2.1.20). Catalysed by succinate-semialdehyde dehydrogenase / glutarate-semialdehyde dehydrogenase: G4H71_02855, G4H71_02915, G4H71_05435, G4H71_09480, G4H71_10650.
- Glutaryl-CoA <=> Crotonoyl-CoA. Glutaryl-CoA + Electron-transferring flavoprotein <=> Crotonoyl-CoA + Reduced electron-transferring flavoprotein + CO2 (R02488, EC 1.3.8.6). Catalysed by glutaryl-CoA dehydrogenase: G4H71_11270.
- L-2-Aminoadipate 6-semialdehyde <=> L-2-Aminoadipate (R13037). Catalysed by L-aminoadipate-semialdehyde dehydrogenase: G4H71_17565.
- L-2-Aminoadipate <=> 2-Oxoadipate. L-2-Aminoadipate + 2-Oxoglutarate <=> 2-Oxoadipate + L-Glutamate (R01939, EC 2.6.1.39). Catalysed by 2-aminoadipate transaminase: G4H71_17535.
- D-Glycerate <=> 2-Phospho-D-glycerate. D-Glycerate + ATP <=> 2-Phospho-D-glycerate + ADP (R08572, EC 2.7.1.165). Catalysed by glycerate 2-kinase: G4H71_01100.
- 2-Phosphoglycolate <=> Glycolate. 2-Phosphoglycolate + H2O <=> Glycolate + Orthophosphate (R01334, EC 3.1.3.18). Catalysed by phosphoglycolate phosphatase: G4H71_01260.
- Glycolate + Oxygen <=> Glyoxylate + Hydrogen peroxide (R00475, EC 1.1.3.15). Catalysed by glycolate dehydrogenase FAD-linked subunit: G4H71_12875.
- Glyoxylate + L-Glutamate <=> 2-Oxoglutarate + Glycine. Glycine + 2-Oxoglutarate <=> Glyoxylate + L-Glutamate (R00372, EC 2.6.1.-). Catalysed by 2-aminoadipate transaminase: G4H71_17535.
- Glyoxylate <=> Glycine. L-Alanine + Glyoxylate <=> Pyruvate + Glycine (R00369, EC 2.6.1.-). Catalysed by 2-aminoadipate transaminase: G4H71_17535.
- 3-Ketoglutaryl-[acp] methyl ester <=> 3-Hydroxyglutaryl-[acp] methyl ester. 3-Ketoglutaryl-[acp] methyl ester + NADPH + H+ <=> 3-Hydroxyglutaryl-[acp] methyl ester + NADP+ (R10116, EC 1.1.1.100). Catalysed by 3-oxoacyl-[acyl-carrier protein] reductase: G4H71_06315, G4H71_07285, G4H71_11990, fabG, G4H71_12860, G4H71_14960, G4H71_16125.
- 3-Ketopimeloyl-[acp] methyl ester <=> 3-Hydroxypimeloyl-[acp] methyl ester. 3-Ketopimeloyl-[acp] methyl ester + NADPH + H+ <=> 3-Hydroxypimeloyl-[acp] methyl ester + NADP+ (R10120, EC 1.1.1.100). Catalysed by 3-oxoacyl-[acyl-carrier protein] reductase: G4H71_06315, G4H71_07285, G4H71_11990, fabG, G4H71_12860, G4H71_14960, G4H71_16125.
- alpha-D-Sedoheptulopyranose 7-phosphate <=> 2-epi-5-epi-Valiolone. alpha-D-Sedoheptulopyranose 7-phosphate <=> 2-epi-5-epi-Valiolone + Orthophosphate (R10937, EC 4.2.3.152). Catalysed by 2-epi-5-epi-valiolone synthase: G4H71_11885.
- 2-epi-5-epi-Valiolone <=> 2-epi-5-epi-Valiolone 7-phosphate. ATP + 2-epi-5-epi-Valiolone <=> ADP + 2-epi-5-epi-Valiolone 7-phosphate (R11185, EC 2.7.1.188). Catalysed by 2-epi-5-epi-valiolone 7-kinase: G4H71_11930.
- 5-epi-Valiolone 7-phosphate <=> 5-epi-Valiolol 7-phosphate. 5-epi-Valiolone 7-phosphate + NADH + H+ <=> 5-epi-Valiolol 7-phosphate + NAD+ (R11243, EC 1.1.1.-). Catalysed by 2-epi-valiolone-7-phosphate 1-reductase: G4H71_11935.
- 2-Polyprenyl-6-hydroxyphenol <=> 2-Polyprenyl-6-methoxyphenol. 2-Polyprenyl-6-hydroxyphenol + S-Adenosyl-L-methionine <=> 2-Polyprenyl-6-methoxyphenol + S-Adenosyl-L-homocysteine (R08769, EC 2.1.1.222). Catalysed by 2-polyprenyl-6-hydroxyphenyl methylase / 3-demethylubiquinone-9 3-methyltransferase: ubiG (G4H71_12450).
- 2-Methoxy-6-all-trans-polyprenyl-1,4-benzoquinol <=> 5-Methoxy-2-methyl-3-(all-trans-polyprenyl)benzene-1,4-diol. S-Adenosyl-L-methionine + 2-Methoxy-6-all-trans-polyprenyl-1,4-benzoquinol <=> S-Adenosyl-L-homocysteine + 5-Methoxy-2-methyl-3-(all-trans-polyprenyl)benzene-1,4-diol (R09737, EC 2.1.1.201). Catalysed by demethylmenaquinone methyltransferase / 2-methoxy-6-polyprenyl-1,4-benzoquinol methylase: G4H71_15925.
- 3-Demethylubiquinol <=> Ubiquinol. S-Adenosyl-L-methionine + 3-Demethylubiquinol <=> S-Adenosyl-L-homocysteine + Ubiquinol (R12657, EC 2.1.1.64). Catalysed by 2-polyprenyl-6-hydroxyphenyl methylase / 3-demethylubiquinone-9 3-methyltransferase: ubiG.
- UDP-glucose <=> UDP-glucuronate. UDP-glucose + H2O + 2 NAD+ <=> UDP-glucuronate + 2 NADH + 2 H+ (R00286, EC 1.1.1.22). Catalysed by UDPglucose 6-dehydrogenase: G4H71_13515.
- 4-Methylbenzyl alcohol <=> p-Tolualdehyde. 4-Methylbenzyl alcohol + NAD+ <=> p-Tolualdehyde + NADH + H+ (R05282, EC 1.1.1.90). Catalysed by aryl-alcohol dehydrogenase: G4H71_21160.
- 2-Methylbenzyl alcohol <=> 2-Methylbenzaldehyde. 2-Methylbenzyl alcohol + NAD+ <=> 2-Methylbenzaldehyde + NADH + H+ (R05348, EC 1.1.1.90). Catalysed by aryl-alcohol dehydrogenase: G4H71_21160.
- 3-Methylbenzyl alcohol <=> 3-Methylbenzaldehyde. 3-Methylbenzyl alcohol + NAD+ <=> 3-Methylbenzaldehyde + NADH + H+ (R05347, EC 1.1.1.90). Catalysed by aryl-alcohol dehydrogenase: G4H71_21160.
- 2-(1,2-Epoxy-1,2-dihydrophenyl)acetyl-CoA <=> 2-Oxepin-2(3H)-ylideneacetyl-CoA (R09837, EC 5.3.3.18). Catalysed by 2-(1,2-epoxy-1,2-dihydrophenyl)acetyl-CoA isomerase: G4H71_18875.
- 3-Oxo-5,6-dehydrosuberyl-CoA <=> 5-Carboxy-2-pentenoyl-CoA. 3-Oxo-5,6-dehydrosuberyl-CoA + CoA <=> 5-Carboxy-2-pentenoyl-CoA + Acetyl-CoA (R09839, EC 2.3.1.223). Catalysed by 2-(1,2-epoxy-1,2-dihydrophenyl)acetyl-CoA isomerase: G4H71_18875.
- 5-Carboxy-2-pentenoyl-CoA <=> (3S)-3-Hydroxyadipyl-CoA. 5-Carboxy-2-pentenoyl-CoA + H2O <=> (3S)-3-Hydroxyadipyl-CoA (R06942, EC 4.2.1.17). Catalysed by enoyl-CoA hydratase: G4H71_02665, G4H71_18600; 3-hydroxyacyl-CoA dehydrogenase / enoyl-CoA hydratase / 3-hydroxybutyryl-CoA epimerase: G4H71_08560, G4H71_16525.
- (3S)-3-Hydroxyadipyl-CoA <=> 3-Oxoadipyl-CoA. (3S)-3-Hydroxyadipyl-CoA + NAD+ <=> 3-Oxoadipyl-CoA + NADH + H+ (R06941, EC 1.1.1.157, 1.1.1.35). Catalysed by 3-hydroxyacyl-CoA dehydrogenase: G4H71_12260; 3-hydroxybutyryl-CoA dehydrogenase: G4H71_12260, G4H71_12455, G4H71_15070; 3-hydroxyacyl-CoA dehydrogenase / enoyl-CoA hydratase / 3-hydroxybutyryl-CoA epimerase: G4H71_08560, G4H71_16525.
- 3-Oxoadipyl-CoA <=> Succinyl-CoA. Succinyl-CoA + Acetyl-CoA <=> CoA + 3-Oxoadipyl-CoA (R00829, EC 2.3.1.16). Catalysed by acetyl-CoA acyltransferase: G4H71_04545, G4H71_07050, G4H71_07275, G4H71_12110, G4H71_12300, G4H71_13975, G4H71_20460.
- Pyruvate <=> L-Alanine. L-Alanine + 2-Oxoglutarate <=> Pyruvate + L-Glutamate (R00258, EC 2.6.1.2). Catalysed by alanine-synthesizing transaminase: G4H71_13550.
- (6Z,9Z,12Z,15Z,18Z,21Z)-Tetracosahexaenoyl-CoA => (2E,6Z,9Z,12Z,15Z,18Z,21Z)-Tetracosaheptaenoyl-CoA. (6Z,9Z,12Z,15Z,18Z,21Z)-Tetracosahexaenoyl-CoA + Oxygen <=> (2E,6Z,9Z,12Z,15Z,18Z,21Z)-Tetracosaheptaenoyl-CoA + Hydrogen peroxide (R07934, EC 1.3.3.6). Catalysed by acyl-CoA oxidase: G4H71_15680.
- (6Z,9Z,12Z,15Z,18Z)-Tetracosapentaenoyl-CoA => (2E,6Z,9Z,12Z,15Z,18Z)-Tetracosahexaenoyl-CoA. (6Z,9Z,12Z,15Z,18Z)-Tetracosapentaenoyl-CoA + Oxygen <=> (2E,6Z,9Z,12Z,15Z,18Z)-Tetracosahexaenoyl-CoA + Hydrogen peroxide (R07950, EC 1.3.3.6). Catalysed by acyl-CoA oxidase: G4H71_15680.
- Anthraniloyl-CoA <=> 2-Methylquinolin-4-ol. Anthraniloyl-CoA + 2 Malonyl-CoA <=> 2-Methylquinolin-4-ol + 3 CO2 + 3 CoA (R12049, EC 2.3.1.-). Catalysed by acyl carrier protein: G4H71_01315, G4H71_14590.
- Indoleglycerol phosphate <=> Indole. Indoleglycerol phosphate <=> Indole + D-Glyceraldehyde 3-phosphate (R02340, EC 4.2.1.20). Catalysed by tryptophan synthase alpha chain: G4H71_00480; tryptophan synthase beta chain: trpB.
- Acetate <=> Acetyl-CoA. ATP + Acetate + CoA <=> AMP + Diphosphate + Acetyl-CoA (R00235, EC 6.2.1.1). Catalysed by acetyl-CoA synthetase: acs (G4H71_08145), G4H71_19280.
- L-Gulonate <=> L-Gulono-1,4-lactone. L-Gulono-1,4-lactone + H2O <=> L-Gulonate (R02933, EC 3.1.1.17). Catalysed by gluconolactonase: G4H71_03945.
- 5,10-Methylenetetrahydrofolate <=> 5-Methyltetrahydrofolate. 5-Methyltetrahydrofolate + NAD+ <=> 5,10-Methylenetetrahydrofolate + NADH + H+ (R07168, EC 1.5.1.54). Catalysed by methylenetetrahydrofolate reductase (NADH): metF (G4H71_00930).
- 2-Oxo-3-hydroxy-4-phosphobutanoate <=> O-Phospho-4-hydroxy-L-threonine. O-Phospho-4-hydroxy-L-threonine + 2-Oxoglutarate <=> 2-Oxo-3-hydroxy-4-phosphobutanoate + L-Glutamate (R05085, EC 2.6.1.52). Catalysed by phosphoserine aminotransferase: G4H71_05960.
- Pyridoxine phosphate <=> Pyridoxal phosphate. Pyridoxine phosphate + Oxygen <=> Hydrogen peroxide + Pyridoxal phosphate (R00278, EC 1.4.3.5). Catalysed by pyridoxamine 5'-phosphate oxidase: G4H71_04850, pdxH (G4H71_05950).
- L-4-Hydroxyphenylglycine + L-Arginine + L-Serine <=> Nocardicin G. 5 ATP + 3 L-4-Hydroxyphenylglycine + L-Arginine + L-Serine + H2O <=> 5 AMP + 5 Diphosphate + Nocardicin G + L-4-Hydroxyphenylglycyl-L-arginine (R10880). Catalysed by MbtH protein: G4H71_06875.
- Cadaverine <=> 5-Aminopentanal. Cadaverine + 2-Oxoglutarate <=> 5-Aminopentanal + L-Glutamate (R12214, EC 2.6.1.82). Catalysed by putrescine aminotransferase: G4H71_14580.
- Thiamin monophosphate <=> Thiamine. Thiamin monophosphate + H2O <=> Thiamine + Orthophosphate (R02135, EC 3.1.3.100). Catalysed by ribosome biogenesis GTPase / thiamine phosphate phosphatase: rsgA (G4H71_17890).
- 2-trans,6-trans-Farnesal <=> Farnesoic acid. 2-trans,6-trans-Farnesal + NAD+ + H2O <=> Farnesoic acid + NADH + H+ (R08146, EC 1.2.1.3). Catalysed by aldehyde dehydrogenase (NAD+): G4H71_12775.
- L-Threonine <=> 2-Oxobutanoate. L-Threonine <=> 2-Oxobutanoate + Ammonia (R00996, EC 4.3.1.19). Catalysed by threonine dehydratase: ilvA (G4H71_00745), G4H71_04345.
- S-Adenosyl-L-homocysteine <=> S-Ribosyl-L-homocysteine. S-Adenosyl-L-homocysteine + H2O <=> S-Ribosyl-L-homocysteine + Adenine (R00194, EC 3.2.2.9). Catalysed by adenosylhomocysteine nucleosidase: G4H71_18470.
- L-Cystathionine <=> L-Cysteine. L-Cystathionine + H2O <=> L-Cysteine + Ammonia + 2-Oxobutanoate (R01001, EC 4.4.1.1). Catalysed by cystathionine gamma-lyase: G4H71_18850.

Name of this pathway: Metabolic pathways - Rhodococcus triatomae
KEGG pathway rtm01100
